AGORA2 Enterococcus faecalis T11: Vitamin A metabolism
Organism: Enterococcus faecalis T11
4 reactions and 8 genes.

1. Retinol Dehydrogenase (All-Trans) (RDH1), EC 1.1.1.1, 1.1.1.105
   NAD+ + All-trans-Retinol <=> H+ + NADH + All-trans-Retinal  (cytosol)
   Genes: WP_002367445.1 or WP_002369360.1 or EFMG_RS11900 or EFMG_RS12805 or EFMG_RS07415

2. Retinol Isomerase (11-Cis) (RETI1), EC 5.2.1.7
   All-trans-Retinol <=> 11-cis-retinol  (cytosol)
   Genes: WP_002357096.1

3. Long-Chain-Alcohol O-Fatty-Acyltransferase (HMR_6671), EC 2.3.1.75, 2.3.1.76, 2.3.1.135
   Palmitoyl-CoA (n-C16:0CoA) + 11-cis-retinol <=> 11-Cis-Retinyl-Palmitate + CoA  (cytosol)
   Genes: WP_002355836.1 or EFMG_RS07660

4. Acyl-CoA:retinol O-acyltransferase (RTNLAT)
   Acyl coenzyme A + All-trans-Retinol <=> Retinyl Ester + CoA + H+  (cytosol)
   Genes: EFMG_RS07660 or WP_002355836.1